HOT1A3_carveme_annotations_gapfill_model_SEED_model (wosnat/HOT1A3-model), a genome-scale metabolic model of an organism or community that the file does not name: subsystems with one or two reactions
The model file names no subsystems; reactions are grouped by the subsystem or pathway that their identifiers have in BiGG, VMH, KEGG or MetaCyc, so a group may be only a fragment of its pathway.

glycerol-3-phosphate to cytochrome bo oxidase electron transfer
- Glycerol-3-phosphate + Ubiquinone-8 => Glycerone-phosphate + Ubiquinol-8 in the cytosol_0. sn glycerol 3 phosphate ubiquinone 8 oxidoreductase (EC 1.1.5.3, 1.1.99.5), encoded by ACZ81_RS01025.

Taurine and hypotaurine metabolism
- Phosphate + Acetyl-CoA => CoA + Acetylphosphate in the cytosol_0. acetyl CoA phosphate acetyltransferase (EC 2.3.1.8), encoded by ACZ81_RS07135.
- ADP + Acetylphosphate => ATP + Acetate in the cytosol_0. ATP:acetate phosphotransferase (EC 2.7.2.1, 2.7.2.15), encoded by ACZ81_RS07130.

glycerol degradation I
- Glycerol [cytosol_0] <=> Glycerol [extracellular_0]. glycerol transport in/out via diffusion reversible, encoded by ACZ81_RS18370 or ACZ81_RS15830 or ACZ81_RS19805.

Carbon fixation in photosynthetic organisms
- Sedoheptulose 1,7-bisphosphate <=> Glycerone-phosphate + D-Erythrose4-phosphate in the cytosol_0. Sedoheptulose 1,7-bisphosphate D-glyceraldehyde-3-phosphate-lyase (EC 4.1.2.-, 4.1.2.13), encoded by ACZ81_RS03955.
- D-fructose-6-phosphate + Glyceraldehyde3-phosphate <=> D-Xylulose5-phosphate + D-Erythrose4-phosphate in the cytosol_0. D Fructose 6 phosphate D glyceraldehyde 3 phosphate glycolaldehyde transferase (EC 2.2.1.1), encoded by ACZ81_RS03935.

1,3-propanediol biosynthesis (engineered)
- D-Glucose [extracellular_0] + H+ [extracellular_0] => D-Glucose [cytosol_0] + H+ [cytosol_0]. D-glucose transport in via proton symport, encoded by ACZ81_RS18570 or ACZ81_RS19250.

Butanoate metabolism
- Acetate + Butyryl-CoA => Acetyl-CoA + Butyrate in the cytosol_0. Butanoyl-CoA:acetate CoA-transferase (EC 2.8.3.8), encoded by ACZ81_RS10085.

ATP biosynthesis
- ADP [cytosol_0] + Phosphate [cytosol_0] + 4 H+ [extracellular_0] <=> H2O [cytosol_0] + ATP [cytosol_0] + 3 H+ [cytosol_0]. F1 ATPase (EC 3.6.3.14, 7.1.2.2), encoded by ACZ81_RS19850 or ACZ81_RS19840 or ACZ81_RS19855 or ACZ81_RS19845 or ACZ81_RS19835 or ACZ81_RS19870 or ACZ81_RS19860 or ACZ81_RS19865.

aerobic respiration I (cytochrome c)
- NADH + H+ + Ubiquinone-8 => NAD + Ubiquinol-8 in the cytosol_0. dihydronicotinamide adenine dinucleotide coenzyme Q reductase (EC 1.6.5.2, 1.6.5.3, 1.6.5.9), encoded by ACZ81_RS05710 or ACZ81_RS07735 or ACZ81_RS18785.
- Succinate + Ubiquinone-8 => Fumarate + Ubiquinol-8 in the cytosol_0. fumarate reductase complex ie FRD involved in anaerobic respiration repressed in aerobic respiration (EC 1.3.5.1, 1.3.99.1), encoded by ACZ81_RS09780 or ACZ81_RS09790 or ACZ81_RS09785 or ACZ81_RS09775.

superpathway of cytosolic glycolysis (plants), pyruvate dehydrogenase and TCA cycle
- NAD + CoA + 2-Oxoglutarate => NADH + CO2 + Succinyl-CoA in the cytosol_0. 2 Oxoglutarate dehydrogenase complex (EC 1.2.1.M9, 1.2.4.2, 1.8.1.4), encoded by ACZ81_RS09795 or ACZ81_RS14645 or ACZ81_RS09800 or ACZ81_RS08905.

sedoheptulose bisphosphate bypass
- ATP + Sedoheptulose7-phosphate => ADP + H+ + Sedoheptulose 1,7-bisphosphate in the cytosol_0. ATP:Sedoheptulose 7-phosphate 1-phosphotransferase (EC 2.7.1.11), encoded by ACZ81_RS10020.

pentose phosphate pathway (oxidative branch) I
- NADP + D-glucose-6-phosphate => NADPH + H+ + 6-phospho-D-glucono-1-5-lactone in the cytosol_0. D glucose 6 phosphate NADP plus 1 oxidoreductase (EC 1.1.1.363, 1.1.1.49), encoded by ACZ81_RS11755.

methylglyoxal degradation VI
- NAD + (R)-1,2-Propanediol <=> NADH + H+ + D-Lactaldehyde in the cytosol_0. Propane 1 2 diol NAD plus oxidoreductase (EC 1.1.1.77), encoded by ACZ81_RS07000.

superpathway of (Kdo)2-lipid A biosynthesis
- D-Arabinose5-phosphate <=> D-Ribulose5-phosphate in the cytosol_0. D arabinose 5 phosphate aldose ketose isomerase (EC 5.3.1.13), encoded by ACZ81_RS03755 or ACZ81_RS16800.

(aminomethyl)phosphonate degradation
- H2O + PPi => 2 Phosphate + H+ in the cytosol_0. diphosphate phosphohydrolase (EC 3.6.1.1), encoded by ACZ81_RS00895 or ACZ81_RS04010.

5'-deoxyadenosine degradation II
- H2O + 5'-Deoxyadenosine <=> Adenine + 5'-deoxyribose in the cytosol_0. 5'-deoxyadenosine nuclosidase, encoded by ACZ81_RS15365.

superpathway of fatty acid biosynthesis II (plant)
- H2O + Palmitoyl-ACP => Palmitate + ACP in the cytosol_0. fatty-acyl-ACP hydrolase (EC 3.1.2.14), encoded by ACZ81_RS12250.

Inositol phosphate metabolism
- H2O + Inositol 1-phosphate => Phosphate + L-Inositol in the cytosol_0. 1D myo Inositol 1 phosphate phosphohydrolase (EC 3.1.3.25), encoded by ACZ81_RS13565.

C4 photosynthetic carbon assimilation cycle, NADP-ME type
- Pyruvate [cytosol_0] => Pyruvate [extracellular_0]. pyruvate transport via diffusion (extracellular to periplasm), encoded by ACZ81_RS19805 or ACZ81_RS18370.

isopropylamine degradation
- H2O + NADP + Propanal <=> NADPH + 2 H+ + Propionate in the cytosol_0. aldehyde dehydrogenase (propanal, NADP), encoded by ACZ81_RS15990 or ACZ81_RS07295 or ACZ81_RS11975.

sporopollenin precursors biosynthesis
- H2O + Lauroyl-CoA => CoA + H+ + ddca in the cytosol_0. lauroyl CoA hydrolase (EC 3.1.2.2), encoded by ACZ81_RS10170.

Tyrosine metabolism
- O2 + Homogentisate => H+ + 4-Maleylacetoacetate in the cytosol_0. Homogentisate:oxygen 1,2-oxidoreductase (decyclizing) (EC 1.13.11.5), encoded by ACZ81_RS07495.
- 4-Maleylacetoacetate <=> Fumarylacetoacetate in the cytosol_0. 4-Maleylacetoacetate cis-trans-isomerase (EC 5.2.1.2), encoded by ACZ81_RS14980 or ACZ81_RS00775 or ACZ81_RS05495 or ACZ81_RS08480 or ACZ81_RS19825.

gluconeogenesis III
- H2O + D-glucose-6-phosphate => Phosphate + D-Glucose in the cytosol_0. D-Glucose-6-phosphate phosphohydrolase (EC 3.1.3.58, 3.1.3.9), encoded by ACZ81_RS09440.

Carotenoid biosynthesis
- H2O + gamma-Carotene <=> 1'-Hydroxy-gamma-carotene in the cytosol_0. lycopene hydro lyase 1 hydroxy 1 2 dihydrolycopene forming (EC 2.4.1.8, 3.2.1.20, 4.2.1.131), encoded by ACZ81_RS09865 or ACZ81_RS19255 or ACZ81_RS12660.

L-lysine biosynthesis I
- Pyruvate + L-Aspartate4-semialdehyde => 2 H2O + H+ + Dihydrodipicolinate in the cytosol_0. L Aspartate 4 semialdehyde hydro lyase adding pyruvate and cyclizing (EC 4.2.1.52), encoded by ACZ81_RS00905 or ACZ81_RS10760.

Butirosin and neomycin biosynthesis
- NADH + FMN + 2 H+ => NAD + FMNH2 in the cytosol_0. FMNH2:NAD+ oxidoreductase (EC 1.5.1.-, 1.5.1.29, 1.5.1.39), encoded by ACZ81_RS17435.
- NADPH + FMN + 2 H+ => NADP + FMNH2 in the cytosol_0. FMNH2:NADP+ oxidoreductase (EC 1.5.1.-, 1.5.1.29, 1.5.1.38), encoded by ACZ81_RS17435 or ACZ81_RS16290 or ACZ81_RS15110 or ACZ81_RS16285.

octane oxidation
- ATP + CoA + octanoate => PPi + AMP + H+ + Octanoyl-CoA in the cytosol_0. octanoyl CoA ligase (EC 6.2.1.3), encoded by ACZ81_RS03410 or ACZ81_RS11530.

Cyanoamino acid metabolism
- Formamide <=> H2O + HCN in the cytosol_0. formamide hydro lyase cyanide forming (EC 2.7.1.59, 4.2.1.66, 5.1.3.8), encoded by ACZ81_RS04190.
- NH3 + Acetaldehyde + HCN <=> H2O + H+ + alpha-Aminopropiononitrile in the cytosol_0. rxn01024 (EC 2.7.1.59, 4.2.1.66, 5.1.3.8), encoded by ACZ81_RS04190.

superoxide radicals degradation
- O2 + H2O2 => 2 H+ + 2 O2- in the cytosol_0. Superoxide:superoxide oxidoreductase (EC 1.15.1.1), encoded by ACZ81_RS05890.

NAD de novo biosynthesis IV (anaerobic)
- L-Aspartate + Fumarate <=> Succinate + H+ + Iminoaspartate in the cytosol_0. L aspartate fumarate oxidoreductase deaminating (EC 1.4.3.16), encoded by ACZ81_RS13140.

superpathway of branched chain amino acid biosynthesis
- NADPH + H+ + 2-Aceto-2-hydroxybutanoate <=> NADP + 2,3-Dihydroxy-3-methylvalerate in the cytosol_0. ketol-acid reductoisomerase (2-Acetolactate) (EC 1.1.1.86), encoded by ACZ81_RS19620.

Fluorobenzoate degradation
- GSH + R-CN <=> H+ + HCN + R-S-Glutathione in the cytosol_0. nitrile glutathione R transferase (EC 1.14.13.50, 2.5.1.18, 2.7.1.59), encoded by ACZ81_RS04190.
- 2 NADPH + O2 + 3 H+ + Bromoxynil => H2O + 2 NADP + HCN + 2,6-Dibromohydroquinone in the cytosol_0. bromoxynil,NADPH:oxygen oxidoreductase (EC 1.14.13.50, 2.7.1.59, 3.2.1.14), encoded by ACZ81_RS04190.

glycerol degradation V
- Phosphoenolpyruvate + Glycerone <=> Pyruvate + Glycerone-phosphate in the cytosol_0. Phosphoenolpyruvate:glycerone phosphotransferase (EC 2.7.1.121), encoded by ACZ81_RS02810 or ACZ81_RS03710.

D-Glutamine and D-glutamate metabolism
- ATP + L-Alanine + UDP-MurNAc => ADP + Phosphate + H+ + UDP-N-acetylmuramoyl-L-alanine in the cytosol_0. UDP-N-acetylmuramate:L-alanine ligase (ADP-forming) (EC 6.3.2.8), encoded by ACZ81_RS00885 or ACZ81_RS14760.
- ATP + D-Glutamate + UDP-N-acetylmuramoyl-L-alanine => ADP + Phosphate + H+ + UDP-N-acetylmuramoyl-L-alanyl-D-glutamate in the cytosol_0. UDP-N-acetylmuramoyl-L-alanine:D-glutamate ligase(ADP-forming) (EC 6.3.2.9), encoded by ACZ81_RS14775.

molybdenum cofactor biosynthesis
- H2O [cytosol_0] + ATP [cytosol_0] + Molybdate [extracellular_0] => ADP [cytosol_0] + Phosphate [cytosol_0] + H+ [cytosol_0] + Molybdate [cytosol_0]. ATP phosphohydrolase molybdate importing (EC 3.6.3.29, 3.A.1.8.-), encoded by ACZ81_RS11330 or ACZ81_RS11335 or ACZ81_RS11340 or ACZ81_RS08925.

superpathway of methylglyoxal degradation
- D-Lactate + Ubiquinone-8 => Pyruvate + Ubiquinol-8 in the cytosol_0. D-lactate dehydrogenase (EC 1.1.-.-, 1.1.2.4, 1.1.5.-), encoded by ACZ81_RS16060.

Biosynthesis of unsaturated fatty acids
- H2O + strcoa => CoA + H+ + ocdca in the cytosol_0. Stearoyl CoA hydrolase (EC 3.1.2.2), encoded by ACZ81_RS10170.

Tryptophan metabolism
- 2-Amino-3-carboxymuconate semialdehyde => H2O + Quinolinate in the cytosol_0. rxn02989, encoded by unknown gene.
- 2-Oxoglutarate + L-Tryptophan <=> L-Glutamate + Indolepyruvate in the cytosol_0. L-Tryptophan:2-oxoglutarate aminotransferase (EC 2.6.1.27), encoded by ACZ81_RS11380.

pyruvate fermentation to hexanol (engineered)
- NADH + H+ + (2E)-Hexenoyl-CoA => NAD + Hexanoyl-CoA in the cytosol_0. trans 2 hexenoyl CoA reductase NAD plus (EC 1.3.1.44), encoded by ACZ81_RS10835.

long-chain fatty acid activation
- ATP + CoA + ocdca => PPi + AMP + H+ + strcoa in the cytosol_0. acyl coenzyme A ligase (EC 6.2.1.3), encoded by ACZ81_RS03410 or ACZ81_RS11530.
- ATP + CoA + Myristic acid => PPi + AMP + H+ + Myristoyl-CoA in the cytosol_0. acyl coenzyme A ligase (EC 6.2.1.3), encoded by ACZ81_RS11530 or ACZ81_RS16200 or ACZ81_RS03410.

muropeptide degradation
- H2O + L-alanine-L-glutamate <=> L-Glutamate + L-Alanine in the cytosol_0. L-alanyl-gamma-L-glutamate peptidase (EC 3.4.13.18), encoded by ACZ81_RS15925.

Toluene degradation
- H2O + NAD + Benzaldehyde <=> NADH + 2 H+ + Benzoate in the cytosol_0. Benzaldehyde:NAD+ oxidoreductase (EC 1.2.1.28, 1.2.1.29), encoded by ACZ81_RS18260.

superpathway of histidine, purine, and pyrimidine biosynthesis
- S-Dihydroorotate + Ubiquinone-8 => Orotate + Ubiquinol-8 in the cytosol_0. S dihydroorotate quinone oxidoreductase (EC 1.3.3.1, 1.3.5.2), encoded by ACZ81_RS10255.

L-tryptophan degradation V (side chain pathway)
- H2O + NADP + Indoleacetaldehyde <=> NADPH + 2 H+ + Indoleacetate in the cytosol_0. aldehyde dehydrogenase (indole-3-acetaldehyde, NADP), mitochondrial (EC 1.2.1.5), encoded by ACZ81_RS15990.

9-decynoate biosynthesis
- ATP + Decanoate + ACP => PPi + AMP + H+ + Decanoyl-ACP in the cytosol_0. acyl-[acyl-carrier-protein] synthetase  (n-C10:0) (EC 6.2.1.20), encoded by ACZ81_RS08570 or ACZ81_RS03600.

ppGpp biosynthesis
- ATP + GDP => AMP + 2 H+ + Guanosine 3',5'-bis(diphosphate) in the cytosol_0. GDP diphosphokinase (EC 2.7.6.5), encoded by ACZ81_RS03560 or ACZ81_RS00545.

beta-alanine biosynthesis II
- ATP + CoA + Propionate => PPi + AMP + H+ + Propionyl-CoA in the cytosol_0. Propanoate:CoA ligase (AMP-forming) (EC 6.2.1.1, 6.2.1.17), encoded by ACZ81_RS07070.

L-lysine degradation VII
- H2O2 + 2-Oxo-6-aminocaproate => H2O + CO2 + 5-Aminopentanoate in the cytosol_0. RXN-8243, encoded by unknown gene.

tetradecanoate biosynthesis (mitochondria)
- H2O + Myristoyl-ACP => H+ + Myristic acid + ACP in the cytosol_0. myristoyl ACP hydrolase activity (EC 3.1.2.14), encoded by ACZ81_RS12250.

manganese oxidation II
- O2 + 4 Mn2+ + 4 H+ <=> 2 H2O + 4 MANGANESE (III) ION in the cytosol_0. manganoxidase (EC 1.11.1.13, 1.16.3.-, 2.4.1.25), encoded by ACZ81_RS12660 or ACZ81_RS11720 or ACZ81_RS19255 or ACZ81_RS09865.

iron reduction and absorption
- 2 Fe2+ + NAD + H+ <=> NADH + 2 fe3 in the cytosol_0. Fe2 plus NAD plus oxidoreductase (EC 1.16.1.7), encoded by unknown gene.

Lipid A-core biosynthesis (E. coli K-12)
- ADP-L-glycero-D-manno-heptose + 3 H+ + kdo2-lipid a => ADP + heptosyl-kdo2-lipidA in the cytosol_0. heptosyltransferase I (LPS core synthesis) (EC 2.4.-.-), encoded by unknown gene.
- ADP-L-glycero-D-manno-heptose + heptosyl-kdo2-lipidA => ADP + heptosyl-heptosyl-kdo2-lipidA in the cytosol_0. heptosyltransferase II (LPS core synthesis) (EC 2.-.-.-), encoded by unknown gene.